One subsystem of AGORA2 Clostridium clostridioforme CM201, a genome-scale metabolic model of Clostridium clostridioforme CM201, version 2.01: 18 reactions and 15 genes.

- dCMP + H2O + H+ -> dUMP + Ammonium in the cytosol. dCMP deaminase irreversible, encoded by g.32465.CDS.2356.
- dUMP + H2O -> Deoxyuridine + phosphate in the cytosol. 5-Nucleotidase (dUMP) (EC 3.1.3.5, 3.1.3.89), encoded by g.32465.CDS.1054. Rhea 29358; KEGG R02102; MetaNetX MNXR102028.
- dCTP + 2 H2O -> dUMP + Ammonium + Diphosphate in the cytosol. dCTP aminohydrolase (dUMP-forming), encoded by g.32465.CDS.2040. MetaNetX MNXR93919.
- (S)-dihydroorotate + NAD+ -> H+ + NADH + Orotate in the cytosol. NAD dependent dihydoorotic acid dehydrogenase, encoded by 999410.3.3954_10.peg or 999410.3.3955_11.peg.
- 5,6-dihydrouracil + H2O -> N-carbamoyl-beta-alaninate + H+ in the cytosol. Dihydropyrimidinase (5, 6-Dihydrouracil) (EC 3.5.2.2), encoded by g.32465.CDS.2926 or g.32465.CDS.4614 or g.32465.CDS.3376. Rhea 16124; KEGG R02269; MetaNetX MNXR97432.
- dUTP + H2O -> dUMP + H+ + Diphosphate in the cytosol. DUTP Diphosphatase (EC 3.6.1.-, 3.6.1.23, 3.6.1.9), encoded by g.32465.CDS.203 or g.32465.CDS.5589. Rhea 10251; KEGG R02100; MetaNetX MNXR97822.
- dCMP + H2O -> Deoxycytidine + phosphate in the cytosol. 5-Nucleotidase (dCMP) (EC 3.1.3.5, 3.1.3.89), encoded by g.32465.CDS.1054. Rhea 29366; KEGG R01664; MetaNetX MNXR102033.
- Deoxycytidine + H2O + H+ -> Deoxyuridine + Ammonium in the cytosol. Deoxycytidine Deaminase (EC 3.5.4.5), encoded by g.32465.CDS.2040 or g.32465.CDS.4000. Rhea 13436; KEGG R02485; MetaNetX MNXR97207.
- CMP + H2O -> Cytidine + phosphate in the cytosol. 5-Nucleotidase (CMP) (EC 3.1.3.5, 3.1.3.91), encoded by g.32465.CDS.1054. Rhea 29370; KEGG R00511; MetaNetX MNXR102034.
- Cytidine + H2O + H+ -> Ammonium + Uridine in the cytosol. Cytidine Deaminase (EC 3.5.4.5), encoded by g.32465.CDS.2040 or g.32465.CDS.4000. Rhea 16072; KEGG R01878; MetaNetX MNXR97039.
- phosphate + Uridine <-> alpha-D-Ribose 1-phosphate + uracil in the cytosol. Pyrimidine-Nucleoside Phosphorylase (Uracil) (EC 2.4.2.2, 2.4.2.3), encoded by g.32465.CDS.2664. Rhea 24391; KEGG R01876; MetaNetX MNXR103377.
- cytosine + alpha-D-Ribose 1-phosphate <-> Cytidine + phosphate in the cytosol. pyrimidine nucleoside phosphorylase cytosine (EC 2.4.2.2), encoded by g.32465.CDS.2664. MetaNetX MNXR4547.
- dTMP + H2O -> phosphate + Thymidine in the cytosol. 5-Nucleotidase (dTMP) (EC 3.1.3.35, 3.1.3.5, 3.1.3.89), encoded by g.32465.CDS.1054. Rhea 11083; KEGG R01569; MetaNetX MNXR102035.
- H2O + P1,P4-Bis(5-uridyl) tetraphosphate; UppppU <-> 2 H+ + UMP + UTP in the cytosol. P1,P4-Bis(5-nucleosyl)-tetraphosphate nucleotidohydrolase (EC 3.6.1.17), encoded by g.32465.CDS.1830 or g.32465.CDS.714. MetaNetX MNXR73713.
- H2O + UMP -> phosphate + Uridine in the cytosol. 5-Nucleotidase (UMP) (EC 3.1.3.5), encoded by g.32465.CDS.1054. Rhea 29362; KEGG R00963; MetaNetX MNXR102032.
- 5,6-dihydrouracil + NAD+ -> H+ + NADH + uracil in the cytosol. 5, 6-Dihydrouracil:NAD+ Oxidoreductase (EC 1.3.1.1), encoded by g.32465.CDS.2774. MetaNetX MNXR5810.
- H+ + NADH + Thymine -> 5,6-dihydrothymine + NAD+ in the cytosol. 5, 6-Dihydrothymine:NAD+ Oxidoreductase (EC 1.3.1.1), encoded by g.32465.CDS.2774. KEGG R01414; MetaNetX MNXR105323.
- 5,6-dihydrothymine + H2O -> 3-Ureidoisobutyrate + H+ in the cytosol. Dihydropyrimidinase (Dihydrothymine) (EC 3.5.2.2), encoded by g.32465.CDS.3376 or g.32465.CDS.4614 or g.32465.CDS.2926. MetaNetX MNXR97433.

Subsystem: Pyrimidine catabolism